28129.57 (emmamglass/ProbioticsAndWomensHealth): genome-scale metabolic model of Prevotella denticola
File 28129.57.sbml in the GitHub repository emmamglass/ProbioticsAndWomensHealth.

The model has 916 reactions, 973 metabolites and 635 genes. Metabolites by compartment: cytosol 925, extracellular 48.
The model file names no subsystems; reactions are grouped by the subsystem or pathway that their identifiers have in BiGG, VMH, KEGG or MetaCyc, so a group may be only a fragment of its pathway.

Subsystems (reactions, genes):
- Reactions with no subsystem: 96, 96
- Purine metabolism: 69, 64
- Pyrimidine metabolism: 56, 51
- Exchange and demand reactions: 49, 0
- Transport: 42, 0
- Fatty acid biosynthesis: 41, 21
- Glycolysis / Gluconeogenesis: 22, 30
- Cysteine and methionine metabolism: 21, 28
- Ubiquinone and other terpenoid-quinone biosynthesis: 20, 16
- Glycine, serine and threonine metabolism: 19, 22
- Galactose metabolism: 18, 17
- Phenylalanine, tyrosine and tryptophan biosynthesis: 17, 16
- Nicotinate and nicotinamide metabolism: 15, 19
- Lipopolysaccharide biosynthesis: 15, 18
- One carbon pool by folate: 15, 10
- Terpenoid backbone biosynthesis: 15, 9
- Folate biosynthesis: 14, 17
- Glycerophospholipid metabolism: 14, 13
- Lysine biosynthesis: 13, 14
- Porphyrin and chlorophyll metabolism: 13, 14
- Starch and sucrose metabolism: 12, 20
- Pentose phosphate pathway: 12, 15
- Amino sugar and nucleotide sugar metabolism: 12, 19
- Alanine, aspartate and glutamate metabolism: 11, 18
- Riboflavin metabolism: 10, 11
- Fructose and mannose metabolism: 10, 15
- Arginine and proline metabolism: 10, 11
- Pantothenate and CoA biosynthesis: 10, 8
- Valine, leucine and isoleucine degradation: 10, 5
- Pyruvate metabolism: 9, 10
- Phenylalanine metabolism: 9, 10
- Drug metabolism - other enzymes: 9, 10
- Peptidoglycan biosynthesis: 8, 10
- Thiamine metabolism: 8, 12
- Chlorocyclohexane and chlorobenzene degradation: 7, 6
- Histidine metabolism: 7, 6
- Streptomycin biosynthesis: 6, 9
- Propanoate metabolism: 6, 6
- Selenocompound metabolism: 6, 17
- Vitamin B6 metabolism: 6, 4
- Methane metabolism: 5, 5
- Citrate cycle (TCA cycle): 5, 10
- Glycerolipid metabolism: 5, 10
- Fatty Acid Degradation: 5, 3
- Carotenoid biosynthesis: 5, 1
- Toluene degradation: 4, 4
- Glyoxylate and dicarboxylate metabolism: 4, 10
- Nitrogen metabolism: 4, 10
- Inositol phosphate metabolism: 4, 5
- Glutathione metabolism: 3, 8
- Sulfur metabolism: 3, 2
- Sphingolipid metabolism: 3, 9
- Benzoate degradation: 3, 2
- Biotin metabolism: 3, 2
- D-Glutamine and D-glutamate metabolism: 3, 3
- Nitrotoluene degradation: 3, 1
- D-Alanine metabolism: 3, 4
- beta-Alanine metabolism: 3, 3
- fatty acid beta-oxidation II (peroxisome): 3, 2
- Drug metabolism - cytochrome P450: 3, 1
- Tyrosine metabolism: 3, 2
- Arachidonic acid metabolism: 2, 3
- Fluorobenzoate degradation: 2, 3
- Styrene degradation: 2, 2
- Xylene degradation: 2, 1
- Taurine and hypotaurine metabolism: 2, 2
- Butanoate metabolism: 2, 2
- dTDP-3-acetamido-alpha-D-fucose biosynthesis: 2, 2
- Valine, leucine and isoleucine biosynthesis: 2, 1
- Carbon fixation in photosynthetic organisms: 2, 2
- Cyanoamino acid metabolism: 2, 3
- Phenylpropanoid biosynthesis: 2, 4
- Chloroalkane and chloroalkene degradation: 2, 2
- Naphthalene degradation: 2, 1
- Butirosin and neomycin biosynthesis: 2, 1
- Caprolactam degradation: 2, 3
- capsaicin biosynthesis: 2, 0
- archaetidylserine and archaetidylethanolamine biosynthesis: 2, 0
- Lipoic acid metabolism: 1, 1
- Biosynthesis of unsaturated fatty acids: 1, 3
- molybdenum cofactor biosynthesis: 1, 2
- Glycosphingolipid biosynthesis - ganglio series: 1, 7
- lactose degradation II: 1, 7
- enterobacterial common antigen biosynthesis: 1, 4
- Tryptophan metabolism: 1, 1
- Aminobenzoate degradation: 1, 1
- Phosphonate and phosphinate metabolism: 1, 1
- N-Glycan biosynthesis: 1, 4
- Pentose and glucuronate interconversions: 1, 1
- Polycyclic aromatic hydrocarbon degradation: 1, 1
- C5-Branched dibasic acid metabolism: 1, 2
- superpathway of seleno-compound metabolism: 1, 2
- Kdo transfer to lipid IVA III (Chlamydia): 1, 2
- pyruvate fermentation to acetate and lactate I: 1, 1
- superpathway of cytosolic glycolysis (plants), pyruvate dehydrogenase and TCA cycle: 1, 1
- beta-alanine biosynthesis II: 1, 2
- superpathway of (Kdo)2-lipid A biosynthesis: 1, 1
- Rapoport-Luebering glycolytic shunt: 1, 1
- Metabolism of xenobiotics by cytochrome P450: 1, 1
- Retinol metabolism: 1, 1
- Biosynthesis of ansamycins: 1, 1
- Ascorbate and aldarate metabolism: 1, 1
- 4-aminophenol degradation: 1, 0
- 2-amino-3-carboxymuconate semialdehyde degradation to glutaryl-CoA: 1, 0
- superpathway of fatty acid biosynthesis initiation (E. coli): 1, 0
- iron reduction and absorption: 1, 0
- orthanilate degradation: 1, 0
- Bisphenol degradation: 1, 0
- L-lysine degradation XI (mammalian): 1, 0
- toluene degradation IV (aerobic) (via catechol): 1, 0
- nitrogen fixation II (flavodoxin): 1, 0
- L-methionine biosynthesis IV (archaea): 1, 0
- nitrate reduction I (denitrification): 1, 0
- nitrite-dependent anaerobic methane oxidation: 1, 0
- Monoterpenoid biosynthesis: 1, 0
- mevalonate pathway II (archaea): 1, 0
- poly(ribitol phosphate) wall teichoic acid biosynthesis I (B. subtilis): 1, 0
- rubber biosynthesis: 1, 0
- Tropane, piperidine and pyridine alkaloid biosynthesis: 1, 0
- L-leucine degradation I: 1, 0
- L-lysine biosynthesis I: 1, 0

Biomass reaction Biomass Reaction: 0.4 Protein biosynthesis + 0.15 RNA transcription + 0.05 DNA replication + 0.05 Lipid + 0.2 Cell Wall polymer + 0.2 Cofactor Pool + 20 H2O + 20 ATP => Biomass + 20 ADP + 20 Phosphate